One subsystem of Path2Models BMID000000142845, a genome-scale metabolic model of Marinobacter adhaerens (strain HP15): 44 reactions and 21 genes.
The model assigns no subsystems; reactions are grouped by the KEGG pathway of their KEGG reaction, so a group may be only a fragment of its pathway. Arrows are two-way because the pipeline did not curate directions.

1. R07765, EC 1.3.1.93
   H(+) + NADH(2-) + (2E)-Octadecenoyl-[acp] ⇌ Octadecanoyl-[acyl-carrier protein] + NAD(+)  (intracellular)
   Genes: HP15_1811

2. Acyl-[acyl-carrier-protein],hydrogen-donor:oxygen oxidoreductase, EC 1.14.19.2
   Oleoyl-[acyl-carrier protein] + 2 H2O + an oxidized electron acceptor ⇌ Octadecanoyl-[acyl-carrier protein] + AH2 + dioxygen  (intracellular)
   Genes: HP15_1768

3. Hexadecanoyl-[acyl-carrier protein]:malonyl-CoA C-acyltransferase(decarboxylating, oxoacyl- and enoyl-reducing), EC 1.3.1.9, 2.3.1.86
   H(+) + NADH(2-) + trans-Hexadec-2-enoyl-[acp] ⇌ NAD(+) + palmitoyl-[acyl-carrier protein]  (intracellular)
   Genes: HP15_1811

4. R07762, EC 2.3.1.179, 2.3.1.199, 2.3.1.41
   CO(2) + 3-Oxostearoyl-[acp] + holo-[acyl-carrier protein] ⇌ carboxyacetyl-[acyl-carrier protein] + palmitoyl-[acyl-carrier protein]  (intracellular)
   Genes: HP15_2210 or HP15_2981 or HP15_635

5. Hexadecanoyl-[acyl-carrier protein:malonyl-CoA C-acyltransferase(decarboxylating, oxoacyl- and enoyl-reducing and thioester-hydrolysing), EC 1.3.1.10, 2.3.1.85
   H(+) + trans-Hexadec-2-enoyl-[acp] + NADPH ⇌ NADP(+) + palmitoyl-[acyl-carrier protein]  (intracellular)
   Genes: HP15_1811

6. R07763, EC 1.1.1.100
   H(+) + 3-Oxostearoyl-[acp] + NADPH ⇌ 3-Hydroxyoctadecanoyl-[acp] + NADP(+)  (intracellular)
   Genes: HP15_15 or HP15_2213 or HP15_2345 or HP15_2361 or HP15_2855

7. R07764, EC 4.2.1.134
   H2O + (2E)-Octadecenoyl-[acp] ⇌ 3-Hydroxyoctadecanoyl-[acp]  (intracellular)
   Genes: HP15_1177 or HP15_2720

8. (3R)-3-Hydroxypalmitoyl-[acyl-carrier-protein]:NADP+ oxidoreductase, EC 1.1.1.100, 2.3.1.85, 2.3.1.86
   H(+) + 3-oxopalmitoyl-[acyl-carrier protein] + NADPH ⇌ (3R)-3-Hydroxypalmitoyl-[acyl-carrier protein] + NADP(+)  (intracellular)
   Genes: HP15_15 or HP15_2213 or HP15_2345 or HP15_2361 or HP15_2855

9. (3R)-3-Hydroxypalmitoyl-[acyl-carrier-protein] hydro-lyase, EC 2.3.1.85, 2.3.1.86, 4.2.1.59, 4.2.1.61
   H2O + trans-Hexadec-2-enoyl-[acp] ⇌ (3R)-3-Hydroxypalmitoyl-[acyl-carrier protein]  (intracellular)
   Genes: HP15_1177 or HP15_2980

10. (3R)-3-Hydroxytetradecanoyl-[acyl-carrier-protein]:NADP+ oxidoreductase, EC 1.1.1.100, 2.3.1.85, 2.3.1.86
   H(+) + 3-Oxotetradecanoyl-[acp] + NADPH ⇌ (3R)-3-Hydroxytetradecanoyl-[acyl-carrier protein] + NADP(+)  (intracellular)
   Genes: HP15_15 or HP15_2213 or HP15_2345 or HP15_2361 or HP15_2855

11. (3R)-3-Hydroxypalmitoyl-[acyl-carrier-protein] hydro-lyase, EC 2.3.1.85, 2.3.1.86, 4.2.1.59, 4.2.1.61
   H2O + trans-Tetradec-2-enoyl-[acp] ⇌ (3R)-3-Hydroxytetradecanoyl-[acyl-carrier protein]  (intracellular)
   Genes: HP15_1177 or HP15_2980

12. (3R)-3-Hydroxydodecanoyl-[acyl-carrier-protein]:NADP+ oxidoreductase, EC 1.1.1.100, 2.3.1.85, 2.3.1.86
   H(+) + 3-Oxododecanoyl-[acp] + NADPH ⇌ (R)-3-Hydroxydodecanoyl-[acp] + NADP(+)  (intracellular)
   Genes: HP15_15 or HP15_2213 or HP15_2345 or HP15_2361 or HP15_2855

13. (3R)-3-Hydroxybutanoyl-[acyl-carrier-protein] hydro-lyase, EC 2.3.1.85, 2.3.1.86, 4.2.1.58, 4.2.1.59, 4.2.1.60, 4.2.1.61
   H2O + trans-Dodec-2-enoyl-[acp] ⇌ (R)-3-Hydroxydodecanoyl-[acp]  (intracellular)
   Genes: HP15_1177 or HP15_2980

14. (3R)-3-Hydroxydecanoyl-[acyl-carrier-protein]:NADP+ oxidoreductase, EC 1.1.1.100, 2.3.1.85, 2.3.1.86
   H(+) + 3-Oxodecanoyl-[acp] + NADPH ⇌ (3R)-3-Hydroxydecanoyl-[acyl-carrier protein] + NADP(+)  (intracellular)
   Genes: HP15_15 or HP15_2213 or HP15_2345 or HP15_2361 or HP15_2855

15. (3R)-3-Hydroxybutanoyl-[acyl-carrier-protein] hydro-lyase, EC 2.3.1.85, 2.3.1.86, 4.2.1.58, 4.2.1.59, 4.2.1.60, 4.2.1.61
   H2O + trans-Dec-2-enoyl-[acp] ⇌ (3R)-3-Hydroxydecanoyl-[acyl-carrier protein]  (intracellular)
   Genes: HP15_1177 or HP15_2980

16. (3R)-3-Hydroxyoctanoyl-[acyl-carrier-protein]:NADP+ oxidoreductase, EC 1.1.1.100, 2.3.1.85, 2.3.1.86
   H(+) + 3-Oxooctanoyl-[acp] + NADPH ⇌ (3R)-3-Hydroxyoctanoyl-[acyl-carrier protein] + NADP(+)  (intracellular)
   Genes: HP15_15 or HP15_2213 or HP15_2345 or HP15_2361 or HP15_2855

17. (3R)-3-Hydroxybutanoyl-[acyl-carrier-protein] hydro-lyase, EC 2.3.1.85, 2.3.1.86, 4.2.1.58, 4.2.1.59, 4.2.1.61
   H2O + trans-Oct-2-enoyl-[acp] ⇌ (3R)-3-Hydroxyoctanoyl-[acyl-carrier protein]  (intracellular)
   Genes: HP15_1177 or HP15_2980

18. (3R)-3-Hydroxyhexanoyl-[acyl-carrier-protein]:NADP+ oxidoreductase, EC 1.1.1.100, 2.3.1.85, 2.3.1.86
   H(+) + 3-Oxohexanoyl-[acp] + NADPH ⇌ (R)-3-Hydroxyhexanoyl-[acp] + NADP(+)  (intracellular)
   Genes: HP15_15 or HP15_2213 or HP15_2345 or HP15_2361 or HP15_2855

19. (3R)-3-Hydroxybutanoyl-[acyl-carrier-protein] hydro-lyase, EC 2.3.1.85, 2.3.1.86, 4.2.1.58, 4.2.1.59
   H2O + trans-Hex-2-enoyl-[acp] ⇌ (R)-3-Hydroxyhexanoyl-[acp]  (intracellular)
   Genes: HP15_1177 or HP15_2980

20. (3R)-3-Hydroxybutanoyl-[acyl-carrier protein]:NADP+ oxidoreductase, EC 1.1.1.100, 2.3.1.85, 2.3.1.86
   H(+) + acetoacetyl-[acyl-carrier protein] + NADPH ⇌ NADP(+) + (3R)-3-Hydroxybutanoyl-[acyl-carrier protein]  (intracellular)
   Genes: HP15_15 or HP15_2213 or HP15_2345 or HP15_2361 or HP15_2855

21. (3R)-3-Hydroxybutanoyl-[acyl-carrier-protein] hydro-lyase, EC 4.2.1.58, 4.2.1.59
   H2O + But-2-enoyl-[acyl-carrier protein] ⇌ (3R)-3-Hydroxybutanoyl-[acyl-carrier protein]  (intracellular)
   Genes: HP15_1177 or HP15_2980

22. Tetradecanoyl-[acyl-carrier protein]:malonyl-CoA C-acyltransferase(decarboxylating, oxoacyl- and enoyl-reducing and thioester-hydrolysing), EC 1.3.1.10, 2.3.1.85
   H(+) + trans-Tetradec-2-enoyl-[acp] + NADPH ⇌ NADP(+) + myristoyl-[acyl-carrier protein]  (intracellular)
   Genes: HP15_1811

23. Tetradecanoyl-[acyl-carrier protein]:malonyl-[acyl-carrier-protein] C-acyltransferase (decarboxylating), EC 2.3.1.179, 2.3.1.180, 2.3.1.41, 2.3.1.85, 2.3.1.86
   CO(2) + 3-oxopalmitoyl-[acyl-carrier protein] + holo-[acyl-carrier protein] ⇌ carboxyacetyl-[acyl-carrier protein] + myristoyl-[acyl-carrier protein]  (intracellular)
   Genes: HP15_2210 or HP15_2981 or HP15_635

24. Acyl-[acyl-carrier-protein]:malonyl-[acyl-carrier-protein] C-acyltransferase (decarboxylating), EC 2.3.1.179, 2.3.1.180, 2.3.1.41, 2.3.1.85, 2.3.1.86
   acetyl-[acyl-carrier protein] + carboxyacetyl-[acyl-carrier protein] ⇌ acetoacetyl-[acyl-carrier protein] + CO(2) + holo-[acyl-carrier protein]  (intracellular)
   Genes: HP15_1625 or HP15_2981 or HP15_635 or HP15_2210

25. acetyl-CoA:[acyl-carrier-protein] S-acetyltransferase, EC 2.3.1.179, 2.3.1.180, 2.3.1.38, 2.3.1.41, 2.3.1.85, 2.3.1.86
   CoA + acetyl-[acyl-carrier protein] ⇌ acetyl-CoA(4-) + holo-[acyl-carrier protein]  (intracellular)
   Genes: HP15_1625

26. dodecanoyl-[acyl-carrier-protein]:malonyl-[acyl-carrier-protein] C-acyltransferase (decarboxylating), EC 2.3.1.179, 2.3.1.180, 2.3.1.41, 2.3.1.85, 2.3.1.86
   CO(2) + 3-Oxotetradecanoyl-[acp] + holo-[acyl-carrier protein] ⇌ carboxyacetyl-[acyl-carrier protein] + a dodecanoyl-[acp]  (intracellular)
   Genes: HP15_2210 or HP15_2981 or HP15_635

27. Dodecanoyl-[acyl-carrier protein]:malonyl-CoA C-acyltransferase(decarboxylating, oxoacyl- and enoyl-reducing), EC 1.3.1.9, 2.3.1.86
   H(+) + NADH(2-) + trans-Dodec-2-enoyl-[acp] ⇌ a dodecanoyl-[acp] + NAD(+)  (intracellular)
   Genes: HP15_1811

28. Dodecanoyl-[acyl-carrier protein]: malonyl-CoA C-acyltransferase(decarboxylating, oxoacyl- and enoyl-reducing and thioester-hydrolysing), EC 1.3.1.10, 2.3.1.85
   H(+) + trans-Dodec-2-enoyl-[acp] + NADPH ⇌ NADP(+) + a dodecanoyl-[acp]  (intracellular)
   Genes: HP15_1811

29. Decanoyl-[acyl-carrier protein]:malonyl-CoA C-acyltransferase(decarboxylating, oxoacyl- and enoyl-reducing and thioester-hydrolysing), EC 1.3.1.10, 2.3.1.85
   H(+) + trans-Dec-2-enoyl-[acp] + NADPH ⇌ decanoyl-[acyl-carrier protein] + NADP(+)  (intracellular)
   Genes: HP15_1811

30. Decanoyl-[acyl-carrier protein]:malonyl-[acyl-carrier-protein] C-acyltransferase (decarboxylating), EC 2.3.1.179, 2.3.1.180, 2.3.1.41, 2.3.1.85, 2.3.1.86
   CO(2) + 3-Oxododecanoyl-[acp] + holo-[acyl-carrier protein] ⇌ decanoyl-[acyl-carrier protein] + carboxyacetyl-[acyl-carrier protein]  (intracellular)
   Genes: HP15_2210 or HP15_2981 or HP15_635

31. Decanoyl-[acyl-carrier protein]:malonyl-CoA C-acyltransferase(decarboxylating, oxoacyl- and enoyl-reducing), EC 1.3.1.9, 2.3.1.86
   H(+) + NADH(2-) + trans-Dec-2-enoyl-[acp] ⇌ decanoyl-[acyl-carrier protein] + NAD(+)  (intracellular)
   Genes: HP15_1811

32. Tetradecanoyl-[acyl-carrier protein]:malonyl-CoA C-acyltransferase(decarboxylating, oxoacyl- and enoyl-reducing), EC 1.3.1.9, 2.3.1.86
   H(+) + NADH(2-) + trans-Tetradec-2-enoyl-[acp] ⇌ myristoyl-[acyl-carrier protein] + NAD(+)  (intracellular)
   Genes: HP15_1811

33. Octanoyl-[acyl-carrier protein]:malonyl-CoA C-acyltransferase(decarboxylating, oxoacyl- and enoyl-reducing), EC 1.3.1.9, 2.3.1.86
   H(+) + NADH(2-) + trans-Oct-2-enoyl-[acp] ⇌ NAD(+) + octanoyl-[acyl-carrier protein]  (intracellular)
   Genes: HP15_1811

34. Hexanoyl-[acyl-carrier protein]:malonyl-CoA C-acyltransferase(decarboxylating, oxoacyl- and enoyl-reducing), EC 1.3.1.9, 2.3.1.86
   H(+) + NADH(2-) + trans-Hex-2-enoyl-[acp] ⇌ Hexanoyl-[acp] + NAD(+)  (intracellular)
   Genes: HP15_1811

35. hexanoyl-[acyl-carrier protein]:malonyl-[acyl-carrier-protein] C-acyltransferase (decarboxylating), EC 2.3.1.179, 2.3.1.180, 2.3.1.41, 2.3.1.85, 2.3.1.86
   CO(2) + 3-Oxooctanoyl-[acp] + holo-[acyl-carrier protein] ⇌ carboxyacetyl-[acyl-carrier protein] + Hexanoyl-[acp]  (intracellular)
   Genes: HP15_2210 or HP15_2981 or HP15_635

36. Hexanoyl-[acyl-carrier protein]:oxoacyl- and enoyl-reducing and thioester-hydrolysing), EC 1.3.1.10, 2.3.1.85
   H(+) + trans-Hex-2-enoyl-[acp] + NADPH ⇌ Hexanoyl-[acp] + NADP(+)  (intracellular)
   Genes: HP15_1811

37. Octanoyl-[acyl-carrier protein]:malonyl-CoA C-acyltransferase(decarboxylating, oxoacyl- and enoyl-reducing and thioester-hydrolysing), EC 1.3.1.10, 2.3.1.85
   H(+) + trans-Oct-2-enoyl-[acp] + NADPH ⇌ NADP(+) + octanoyl-[acyl-carrier protein]  (intracellular)
   Genes: HP15_1811

38. Butyryl-[acyl-carrier protein]:malonyl-CoA C-acyltransferase(decarboxylating, oxoacyl- and enoyl-reducing and thioester-hydrolysing), EC 1.3.1.10
   H(+) + But-2-enoyl-[acyl-carrier protein] + NADPH ⇌ Butyryl-[acp] + NADP(+)  (intracellular)
   Genes: HP15_1811

39. butyryl-[acyl-carrier protein]:malonyl-[acyl-carrier-protein] C-acyltransferase (decarboxylating), EC 2.3.1.179, 2.3.1.180, 2.3.1.41, 2.3.1.85, 2.3.1.86
   CO(2) + 3-Oxohexanoyl-[acp] + holo-[acyl-carrier protein] ⇌ carboxyacetyl-[acyl-carrier protein] + Butyryl-[acp]  (intracellular)
   Genes: HP15_2210 or HP15_2981 or HP15_635

40. Butyryl-[acyl-carrier protein]:malonyl-CoA C-acyltransferase(decarboxylating, oxoacyl- and enoyl-reducing), EC 1.3.1.9, 2.3.1.86
   H(+) + NADH(2-) + But-2-enoyl-[acyl-carrier protein] ⇌ Butyryl-[acp] + NAD(+)  (intracellular)
   Genes: HP15_1811

41. Octanoyl-[acyl-carrier protein]:malonyl-[acyl-carrier-protein] C-acyltransferase (decarboxylating), EC 2.3.1.179, 2.3.1.180, 2.3.1.41, 2.3.1.85, 2.3.1.86
   CO(2) + 3-Oxodecanoyl-[acp] + holo-[acyl-carrier protein] ⇌ carboxyacetyl-[acyl-carrier protein] + octanoyl-[acyl-carrier protein]  (intracellular)
   Genes: HP15_2210 or HP15_2981 or HP15_635

42. Malonyl-CoA:[acyl-carrier-protein] S-malonyltransferase, EC 2.3.1.0, 2.3.1.39, 2.3.1.85, 2.3.1.86
   CoA + carboxyacetyl-[acyl-carrier protein] ⇌ malonyl-CoA(5-) + holo-[acyl-carrier protein]  (intracellular)
   Genes: HP15_2214

43. Acetyl-CoA:carbon-dioxide ligase (ADP-forming), EC 6.4.1.2
   H(+) + malonyl-CoA(5-) + ADP + phosphate ⇌ acetyl-CoA(4-) + ATP + bicarbonate  (intracellular)
   Genes: HP15_1270 or HP15_1825 or HP15_3221 or HP15_3222

44. Palmitate:CoA ligase (AMP-forming), EC 6.2.1.12, 6.2.1.3
   diphosphate(3-) + AMP + palmitoyl-CoA ⇌ palmitate + CoA + ATP  (intracellular)
   Genes: HP15_1864 or HP15_4100

Subsystem: Fatty acid biosynthesis